195.2559 (emmamglass/ProbioticsAndWomensHealth): Cysteine and methionine metabolism
Organism: Campylobacter coli
22 reactions and 19 genes.
The model file names no subsystems; reactions are grouped by the subsystem or pathway that their identifiers have in BiGG, VMH, KEGG or MetaCyc, so a group may be only a fragment of its pathway.
The model names genes by KEGG entries, such as ccf:YSQ_07195. These are probably homologs, not this organism's own genes.

reaction | equation | compartment | EC | gene rule | PMID
(R)-2-hydroxyacid:NAD+ oxidoreductase | (2R)-3-Sulfolactate + NAD <-> 3-Sulfopyruvate + NADH + H+ | cytosol | 1.1.1.272, 1.1.1.337 | ccf:YSQ_07195 | -
L-Cysteate:2-oxoglutarate aminotransferase | L-Cysteate + 2-Oxoglutarate <-> L-Glutamate + 3-Sulfopyruvate | cytosol | 2.6.1.1 | ccc:G157_05110 | -
3-Sulfino-L-Alanine:2-Oxoglutarate Aminotransferase | 3-Sulfinoalanine + 2-Oxoglutarate <-> 3-Sulfinopyruvate + L-Glutamate | cytosol | 2.6.1.1 | ccc:G157_05110 | -
CGT | L-Glutamate + Mercaptopyruvate <-> 2-Oxoglutarate + L-Cysteine | cytosol | 2.6.1.1, 2.6.1.3 | ccc:G157_05110 | -
L-Cysteine Hydrogen-Sulfide-Lyase (Deaminating; Pyruvate-Forming) | H2O + L-Cysteine -> NH3 + Pyruvate + H+ + H2S | cytosol | 4.1.99.1, 4.4.1.1, 4.4.1.28 | ccf:YSQ_01900 | -
L-Cystine L-Cysteine-Lyase (Deaminating) | L-Cystine + H2O <-> Thiocysteine + NH3 + Pyruvate | cytosol | 4.4.1.1, 4.4.1.8 | ccf:YSQ_01900 | -
O-Acetyl-L-Homoserine:Hydrogen Sulfide S-(3-Amino-3-Carboxypropyl)Transferase | O-Acetyl-L-homoserine + H2S -> Acetate + Homocysteine | cytosol | 2.5.1.49, 4.2.99.10 | ccq:N149_1686 | -
5-Methyltetrahydropteroyltriglutamate---Homocysteine S-Methyltransferase | Homocysteine + 5-Methyltetrahydropteroyltri-L-glutamate -> Tetrahydropteroyltri-L-glutamate + L-Methionine | cytosol | 2.1.1.14 | ccc:G157_06130 or ccoi:YSU_03015 | -
5-Methyltetrahydrofolate:L-homocysteine S-methyltransferase | 5-Methyltetrahydrofolate + Homocysteine <-> L-Methionine + Tetrahydrofolate | cytosol | 2.1.1.13 | daa:AKL17_2636 | -
Methionine Adenosyltransferase | H2O + ATP + L-Methionine -> Phosphate + PPi + S-Adenosyl-L-methionine + H+ | cytosol | 2.5.1.6 | ccc:G157_03440 | -
DNA (cytosine-5-)-methyltransferase | DNA cytosine + S-Adenosyl-L-methionine <-> DNA 5-methylcytosine + S-Adenosyl-homocysteine + H+ | cytosol | 2.1.1.37 | mbh:MMB_0688 or dsw:QR90_05065 | -
S-Adenosyl-L-homocysteine homocysteinylribohydrolase | H2O + S-Adenosyl-homocysteine <-> S-Ribosylhomocysteine + Adenine | cytosol | 3.2.2.9 | ctak:4412677_00182 or ccc:G157_08105 | -
5'-methylthioadenosine nucleosidase | 5-Methylthioadenosine + H2O <-> 5-Methylthio-D-ribose + Adenine | cytosol | 3.2.2.16, 3.2.2.9 | ctak:4412677_00182 or ccc:G157_08105 | -
S-(5-deoxy-D-ribos-5-yl)-L-homocysteine homocysteine-lyase[(4S)-4,5-dihydroxypentan-2,3-dione-forming] | S-Ribosylhomocysteine -> N-(3-Oxododecanoyl)homoserine lactone + Homocysteine | cytosol | 4.4.1.21 | ccq:N149_1138 | -
Cysteine Synthase | H2S + O-Acetyl-L-serine -> Acetate + L-Cysteine | cytosol | 2.5.1.47, 2.5.1.65 | ccq:N149_0886 | -
L-Serine hydro-lyase (deaminating) | L-Serine <-> Dehydroalanine + H2O | cytosol | 4.3.1.17 | ccc:G157_00685 | -
3-Mercaptolactate:NAD+ oxidoreductase | 3-Mercaptolactate + NAD <-> Mercaptopyruvate + NADH + H+ | cytosol | 1.1.1.27 | ccq:N149_1109 | -
Homoserine O-Succinyltransferase | Succinyl-CoA + L-Homoserine -> O-Succinyl-L-homoserine + CoA | cytosol | 2.3.1.46 | ccf:YSQ_09850 | -
Acetyl-CoA:L-homoserine O-acetyltransferase | Acetyl-CoA + L-Homoserine -> CoA + O-Acetyl-L-homoserine | cytosol | 2.3.1.31 | ccf:YSQ_09850 | -
5-Methylthio-5-deoxy-D-ribose-1-phosphate ketol-isomerase | methylthioribose-1-phosphate <-> methylthioribulose-1-phosphate | cytosol | 5.3.1.23 | aae:aq_2114 | -
Serine Acetyltransferase | Acetyl-CoA + L-Serine <-> CoA + O-Acetyl-L-serine | cytosol | 2.3.1.30 | ccc:G157_05105 | -
Beta-cystathionase | (2R)-2-azaniumyl-4-{[(2R)-2-azaniumyl-2-carboxylatoethyl]sulfanyl}butanoate + H2O -> NH3 + Pyruvate + Homocysteine | cytosol | 4.4.1.8 | ccf:YSQ_01900 | -

Genes: mbh:MMB_0688, dsw:QR90_05065, ccc:G157_06130, ccoi:YSU_03015, ccf:YSQ_07195, ccq:N149_1686, ctak:4412677_00182, ccc:G157_08105, ccc:G157_00685, daa:AKL17_2636, ccq:N149_1109, ccf:YSQ_09850, aae:aq_2114, ccc:G157_03440, ccc:G157_05105, ccc:G157_05110, ccq:N149_1138, ccf:YSQ_01900, ccq:N149_0886